# Cardiolipin Biosynthesis CL(14:1(9Z)/16:1(9Z)/16:1(9Z)/20:0) (SMP0097306, PW098329)

Organism: Drosophila melanogaster
Category: Metabolite Pathway / Metabolic

## Summary
Cardiolipin (CL) is an important component of the inner mitochondrial membrane where it constitutes about 20% of the total lipid composition. It is essential for the optimal function of numerous enzymes that are involved in mitochondrial energy metabolism (Wikipedia). Cardiolipin biosynthesis occurs mainly in the mitochondria, but there also exists an alternative synthesis route for CDP-diacylglycerol that takes place in the endoplasmic reticulum. This second route may supplement this pathway. All membrane-localized enzymes are coloured dark green in the image. First, dihydroxyacetone phosphate (or glycerone phosphate) from glycolysis is used by the cytosolic enzyme glycerol-3-phosphate dehydrogenase [NAD(+)] to synthesize sn-glycerol 3-phosphate. Second, the mitochondrial outer membrane enzyme glycerol-3-phosphate acyltransferase esterifies an acyl-group to the sn-1 position of sn-glycerol 3-phosphate to form 1-acyl-sn-glycerol 3-phosphate (lysophosphatidic acid or LPA). Third, the enzyme 1-acyl-sn-glycerol-3-phosphate acyltransferase converts LPA into phosphatidic acid (PA or 1,2-diacyl-sn-glycerol 3-phosphate) by esterifying an acyl-group to the sn-2 position of the glycerol backbone. PA is then transferred to the inner mitochondrial membrane to continue cardiolipin synthesis. Fourth, magnesium-dependent phosphatidate cytidylyltransferase catalyzes the conversion of PA into CDP-diacylglycerol. Fifth, CDP-diacylglycerol--glycerol-3-phosphate 3-phosphatidyltransferase synthesizes phosphatidylglycerophosphate (PGP). Sixth, phosphatidylglycerophosphatase and protein-tyrosine phosphatase dephosphorylates PGP to form phosphatidylglycerol (PG). Last, cardiolipin synthase catalyzes the synthesis of cardiolipin by transferring a phosphatidyl group from a second CDP-diacylglycerol to PG. It requires a divalent metal cation cofactor.

## Reactions
1. NADH + Dihydroxyacetone phosphate + Hydrogen Ion => NAD + Glycerol 3-phosphate; catalyst: Glycerol-3-phosphate dehydrogenase [NAD(+)], cytoplasmic (Gpdh)
2. Myristoleoyl-CoA + Glycerol 3-phosphate => Coenzyme A + LPA(14:1(9Z)/0:0); catalyst: BcDNA.GH07066 (mino)
3. LPA(14:1(9Z)/0:0) + Palmitoleyl-CoA => Coenzyme A + PA(14:1(9Z)/16:1(9Z)); catalyst: 1-acyl-sn-glycerol-3-phosphate acyltransferase (Agpat1)
4. Transport: PA(14:1(9Z)/16:1(9Z)) [Mitochondrial Outer Membrane] => PA(14:1(9Z)/16:1(9Z)) [Mitochondrial Inner Membrane]
5. PA(14:1(9Z)/16:1(9Z)) + Cytidine triphosphate => CDP-DG(14:1(9Z)/16:1(9Z)) + Pyrophosphate; catalyst: Phosphatidate cytidylyltransferase (CdsA-RA); EC 2.7.7.41
6. CDP-DG(14:1(9Z)/16:1(9Z)) + Glycerol 3-phosphate => PGP(14:1(9Z)/16:1(9Z)) + Cytidine monophosphate; catalyst: CDP-diacylglycerol--glycerol-3-phosphate 3-phosphatidyltransferase (PL D); EC 2.7.8.5
7. PGP(14:1(9Z)/16:1(9Z)) + Water => PG(14:1(9Z)/16:1(9Z)) + Phosphate; catalyst: Phosphatidylglycerophosphatase and protein-tyrosine phosphatase 1 (PTPMT1)
8. PG(14:1(9Z)/16:1(9Z)) + CDP-DG(16:1(9Z)/20:0) => Cytidine monophosphate + CL(14:1(9Z)/16:1(9Z)/16:1(9Z)/20:0); catalyst: Probable cardiolipin synthase (CMP-forming) (CLS)

## Linked pathways
Glycolysis via Dihydroxyacetone phosphate

## Proteins
Phosphatidate cytidylyltransferase (CdsA-RA, B6IDT4); BcDNA.GH07066 (mino, Q9Y137); 1-acyl-sn-glycerol-3-phosphate acyltransferase (Agpat1, Q9VYJ4); Glycerol-3-phosphate dehydrogenase [NAD(+)], cytoplasmic (Gpdh, Q9VML0); CDP-diacylglycerol--glycerol-3-phosphate 3-phosphatidyltransferase (PL D, Q9VE36); Phosphatidylglycerophosphatase and protein-tyrosine phosphatase 1 (PTPMT1, Q9VCI6); Probable cardiolipin synthase (CMP-forming) (CLS, Q9VBN4)

## Metabolites
CDP-DG(14:1(9Z)/16:1(9Z)); CDP-DG(16:1(9Z)/20:0); CL(14:1(9Z)/16:1(9Z)/16:1(9Z)/20:0); Coenzyme A; Cytidine monophosphate; Cytidine triphosphate; Dihydroxyacetone phosphate; Glycerol 3-phosphate; Hydrogen Ion; LPA(14:1(9Z)/0:0); Myristoleoyl-CoA; NAD; NADH; PA(14:1(9Z)/16:1(9Z)); PG(14:1(9Z)/16:1(9Z)); PGP(14:1(9Z)/16:1(9Z)); Palmitoleyl-CoA; Phosphate; Pyrophosphate; Water

## References
PMID 21676256, PMID 22409430, PMID 21985965, PMID 10731132, PMID 12537568, PMID 12537572